AGORA2 Bacteroides sp D20: Citric acid cycle
Organism: Bacteroides sp D20
17 reactions and 19 genes.

1. aconitase (half-reaction A, Citrate hydro-lyase) (ACONTa), EC 4.2.1.3
   Citrate <-> cis-Aconitate + Water  (cytosol)
   Genes: 585543.3.peg.2445

2. aconitase (half-reaction B, Isocitrate hydro-lyase) (ACONTb), EC 4.2.1.3
   cis-Aconitate + Water <-> Isocitrate  (cytosol)
   Genes: 585543.3.peg.2445

3. Isocitrate Dehydrogenase (NADP) (ICDHy), EC 1.1.1.42
   Isocitrate + Nicotinamide adenine dinucleotide phosphate -> 2-Oxoglutarate + Carbon dioxide + Nicotinamide adenine dinucleotide phosphate - reduced  (cytosol)
   Genes: 585543.3.2446_7.peg

4. 2-oxoglutarate synthase (rev) (OOR2r), EC 1.2.7.3
   Carbon dioxide + Reduced ferredoxin + Succinyl-CoA <-> 2-Oxoglutarate + Coenzyme A + Oxidized ferredoxin + proton  (cytosol)
   Genes: 585543.3.1362_15.peg or 585543.3.1363_14.peg or 585543.3.963_17.peg or 585543.3.964_15.peg or 585543.3.966_14.peg or 585543.3.967_16.peg

5. Oxaloacetate synthase, reversible (OAASr), EC 2.3.3.1, 2.3.3.3, 4.1.3.7
   Citrate + Coenzyme A + proton <-> Acetyl-CoA + Water + Oxaloacetate  (cytosol)
   Genes: 585543.3.2447.peg

6. Malate Dehydrogenase (MDH), EC 1.1.1.299, 1.1.1.37
   L-malate + Nicotinamide adenine dinucleotide <-> proton + Nicotinamide adenine dinucleotide - reduced + Oxaloacetate  (cytosol)
   Genes: 585543.3.1636_38.peg or 585543.3.2269_38.peg

7. phosphoenolpyruvate carboxykinase (PPCKr), EC 4.1.1.49
   ATP + Oxaloacetate <-> ADP + Carbon dioxide + Phosphoenolpyruvate  (cytosol)
   Genes: 585543.3.peg.1354

8. pyruvate carboxylase (PC), EC 6.4.1.1
   ATP + Bicarbonate + Pyruvate -> ADP + proton + Oxaloacetate + hydrogenphosphate  (cytosol)
   Genes: 585543.3.peg.1158

9. succinate dehyrdogenase (SUCD4), EC 1.3.99.1
   Flavin adenine dinucleotide reduced + Ubiquinone-8 <-> Flavin adenine dinucleotide oxidized + Ubiquinol-8  (cytosol)
   Genes: 585543.3.peg.2144 and 585543.3.peg.2145

10. fumarate reductase (FRD2), EC 1.3.99.1
   Fumarate + Menaquinol 8 -> Menaquinone 8 + Succinate  (cytosol)
   Genes: 585543.3.2144_23.peg or 585543.3.2145_22.peg or 585543.3.2146_25_32.peg

11. succinate dehydrogenase (irreversible) (menaquinone8) (SUCDimq)
   Menaquinone 8 + Succinate -> Fumarate + Menaquinol 8  (cytosol)
   Genes: 585543.3.2146_25_32.peg

12. fumarate reductase (FRD3), EC 1.3.99.1
   2-Demethylmenaquinol 8 + Fumarate -> 2-Demethylmenaquinone 8 + Succinate  (cytosol)
   Genes: 585543.3.2144_23.peg or 585543.3.2145_22.peg or 585543.3.2146_25_32.peg

13. succinate dehydrogenase (SUCD1), EC 1.3.5.2
   Flavin adenine dinucleotide oxidized + Succinate <-> Flavin adenine dinucleotide reduced + Fumarate  (cytosol)

14. fumarate reductase (FRD7), EC 1.3.99.1
   Fumarate + Ubiquinol-8 -> Ubiquinone-8 + Succinate  (cytosol)

15. succinate dehydrogenase (irreversible) (SUCDi), EC 1.3.5.2
   Ubiquinone-8 + Succinate -> Fumarate + Ubiquinol-8  (cytosol)
   Genes: 585543.3.2146_25_32.peg

16. Fumarase (FUM), EC 4.2.1.2
   Fumarate + Water <-> L-malate  (cytosol)
   Genes: 585543.3.547_34.peg

17. succinyl-CoA synthetase (ADP-forming) (SUCOAS), EC 6.2.1.5
   ATP + Coenzyme A + Succinate <-> ADP + hydrogenphosphate + Succinyl-CoA  (cytosol)